Pathway: Nucleotide metabolism - Candidatus Mycalebacterium zealandia
KEGG pathway mzl01232
Organism: Candidatus Mycalebacterium zealandia (Prokaryotes > Bacteria > Thermodesulfobacteriota > Mycalebacterium)
Projected from a reference pathway through KEGG orthologs, so not all of it need apply to this organism.
Only part of this genome's gene assignments is listed here.
Class: Pathway map

Guanine ribonucleotide biosynthesis, IMP => GDP,GTP (module M00050, partly present)
Step 1: IMP => Xanthosine 5'-phosphate. IMP + NAD+ + H2O <=> Xanthosine 5'-phosphate + NADH + H+ (R01130, EC 1.1.1.205). Catalysed by IMP dehydrogenase: guaB (GKS04_04690).
Step 2: Xanthosine 5'-phosphate => GMP. ATP + Xanthosine 5'-phosphate + Ammonia <=> AMP + Diphosphate + GMP (R01230, EC 6.3.5.2). Catalysed by GMP synthase (glutamine-hydrolysing): guaA (GKS04_04680). Alternatively: ATP + Xanthosine 5'-phosphate + L-Glutamine + H2O <=> AMP + Diphosphate + GMP + L-Glutamate (R01231, EC 6.3.5.2). Catalysed by GMP synthase (glutamine-hydrolysing): guaA.
Step 3: GMP <=> GDP. Reaction R00332.
Step 4: GDP <=> GTP. Reaction R00330.

Further reactions
  dTMP => dTDP. ATP + dTMP <=> ADP + dTDP (R02094, EC 2.7.4.9). Catalysed by dTMP kinase: tmk (GKS04_01905).
  IMP => Inosine. IMP + H2O <=> Inosine + Orthophosphate (R01126, EC 3.1.3.5). Catalysed by 5'/3'-nucleotidase: surE (GKS04_03820).
  AMP => Adenosine. AMP + H2O <=> Adenosine + Orthophosphate (R00183, EC 3.1.3.5). Catalysed by 5'/3'-nucleotidase: surE.
  AMP <=> ADP. ATP + AMP <=> 2 ADP (R00127, EC 2.7.4.3). Catalysed by adenylate kinase: GKS04_05140.
  GMP => Guanosine. GMP + H2O <=> Guanosine + Orthophosphate (R01227, EC 3.1.3.5). Catalysed by 5'/3'-nucleotidase: surE.
  Adenine <=> AMP. AMP + Diphosphate <=> Adenine + 5-Phospho-alpha-D-ribose 1-diphosphate (R00190, EC 2.4.2.7). Catalysed by adenine phosphoribosyltransferase: GKS04_05850.
  dGMP => Deoxyguanosine. dGMP + H2O <=> Deoxyguanosine + Orthophosphate (R01968, EC 3.1.3.5). Catalysed by 5'/3'-nucleotidase: surE.
  Uracil => UMP. UMP + Diphosphate <=> Uracil + 5-Phospho-alpha-D-ribose 1-diphosphate (R00966, EC 2.4.2.9). Catalysed by pyrimidine operon attenuation protein / uracil phosphoribosyltransferase: pyrR (GKS04_04110).
  UMP => Uridine. UMP + H2O <=> Uridine + Orthophosphate (R00963, EC 3.1.3.5). Catalysed by 5'/3'-nucleotidase: surE.
  CMP => Cytidine. CMP + H2O <=> Cytidine + Orthophosphate (R00511, EC 3.1.3.5). Catalysed by 5'/3'-nucleotidase: surE.
  dUMP => dUDP. ATP + dUMP <=> ADP + dUDP (R02098, EC 2.7.4.9). Catalysed by dTMP kinase: tmk.
  dUMP => Deoxyuridine. dUMP + H2O <=> Deoxyuridine + Orthophosphate (R02102, EC 3.1.3.5). Catalysed by 5'/3'-nucleotidase: surE.
  dCMP => Deoxycytidine. dCMP + H2O <=> Deoxycytidine + Orthophosphate (R01664, EC 3.1.3.5). Catalysed by 5'/3'-nucleotidase: surE.
  dTMP => Thymidine. dTMP + H2O <=> Thymidine + Orthophosphate (R01569, EC 3.1.3.5). Catalysed by 5'/3'-nucleotidase: surE.
  Xanthosine 5'-phosphate => Xanthosine. Xanthosine 5'-phosphate + H2O <=> Xanthosine + Orthophosphate (R02719, EC 3.1.3.5). Catalysed by 5'/3'-nucleotidase: surE.
  XTP => Xanthosine 5'-phosphate. XTP + H2O <=> Xanthosine 5'-phosphate + Diphosphate (R02720, EC 3.6.1.66). Catalysed by XTP/dITP diphosphohydrolase: rdgB (GKS04_05025).
  dITP => 2'-Deoxyinosine 5'-phosphate. dITP + H2O <=> 2'-Deoxyinosine 5'-phosphate + Diphosphate (R03531, EC 3.6.1.66). Catalysed by XTP/dITP diphosphohydrolase: rdgB.
  2'-Deoxyinosine 5'-phosphate => Deoxyinosine. 2'-Deoxyinosine 5'-phosphate + H2O <=> Deoxyinosine + Orthophosphate (R12958, EC 3.1.3.5). Catalysed by 5'/3'-nucleotidase: surE.
  dAMP <=> dADP. ATP + dAMP <=> ADP + dADP (R01547, EC 2.7.4.3). Catalysed by adenylate kinase: GKS04_05140.
  dAMP => Deoxyadenosine. dAMP + H2O <=> Deoxyadenosine + Orthophosphate (R02088, EC 3.1.3.5). Catalysed by 5'/3'-nucleotidase: surE.
